A KEGG organism pathway
Organism: Acyrthosiphon pisum (pea aphid) (Eukaryotes > Animals > Insects > other Insecta)
Derived from the reference map by orthology, which does not show that the pathway is active here.

## Reaction sequence 1
1. ADP => dADP. dADP + Thioredoxin disulfide + H2O <=> Thioredoxin + ADP (R02017, EC 1.17.4.1). Catalysed by ribonucleoside-diphosphate reductase subunit M1: 100161794, 100162830, 100166276, 100569674, 100573189, 107884892; ribonucleoside-diphosphate reductase subunit M2: 100164872, 100165561.
2. dADP <=> dATP. ATP + dADP <=> ADP + dATP (R01137, EC 2.7.4.6). Catalysed by nucleoside-diphosphate kinase: Awd1 (100144800), Awd2 (100144867), 100168200; adenylate/nucleoside-diphosphate kinase: 100165165.
3. New starting compound: GDP => dGDP. dGDP + Thioredoxin disulfide + H2O <=> GDP + Thioredoxin (R02019, EC 1.17.4.1). Catalysed by ribonucleoside-diphosphate reductase subunit M1: 100161794, 100162830, 100166276, 100569674, 100573189, 107884892; ribonucleoside-diphosphate reductase subunit M2: 100164872, 100165561.
4. dGDP <=> dGTP. ATP + dGDP <=> ADP + dGTP (R01857, EC 2.7.4.6). Catalysed by nucleoside-diphosphate kinase: Awd1, Awd2, 100168200; adenylate/nucleoside-diphosphate kinase: 100165165.
5. New starting compound: CDP => dCDP. dCDP + Thioredoxin disulfide + H2O <=> Thioredoxin + CDP (R02024, EC 1.17.4.1). Catalysed by ribonucleoside-diphosphate reductase subunit M1: 100161794, 100162830, 100166276, 100569674, 100573189, 107884892; ribonucleoside-diphosphate reductase subunit M2: 100164872, 100165561.
6. dCDP <=> dCTP. ATP + dCDP <=> ADP + dCTP (R02326, EC 2.7.4.6). Catalysed by nucleoside-diphosphate kinase: Awd1, Awd2, 100168200; adenylate/nucleoside-diphosphate kinase: 100165165.
7. New starting compound: UDP <=> dUDP. dUDP + Thioredoxin disulfide + H2O <=> Thioredoxin + UDP (R02018, EC 1.17.4.1). Catalysed by ribonucleoside-diphosphate reductase subunit M1: 100161794, 100162830, 100166276, 100569674, 100573189, 107884892; ribonucleoside-diphosphate reductase subunit M2: 100164872, 100165561.
8. dUDP <=> dUTP. ATP + dUDP <=> ADP + dUTP (R02331, EC 2.7.4.6). Catalysed by nucleoside-diphosphate kinase: Awd1, Awd2, 100168200; adenylate/nucleoside-diphosphate kinase: 100165165.

## Reaction sequence 2
1. UDP <=> dUDP. Reaction R02018 (100161794, 100162830, 100166276, 100569674, 100573189, 107884892, 100164872, 100165561), as in step 7 of reaction sequence 1.
2. dUDP <=> dUTP. Reaction R02331 (Awd1, Awd2, 100168200, 100165165), as in step 8 of reaction sequence 1.
3. dUTP => dUMP. dUTP + H2O <=> dUMP + Diphosphate (R02100, EC 3.6.1.23). Catalysed by dUTP diphosphatase: dUTPase (100160933).
4. dUMP => dTMP. dUMP + 5,10-Methylenetetrahydrofolate <=> Dihydrofolate + dTMP (R02101, EC 2.1.1.45). Catalysed by thymidylate synthase: Ts (100165507).
5. dTMP => dTDP. ATP + dTMP <=> ADP + dTDP (R02094, EC 2.7.4.9). Catalysed by dTMP kinase: 100166755.
6. dTDP <=> dTTP. ATP + dTDP <=> ADP + dTTP (R02093, EC 2.7.4.6). Catalysed by nucleoside-diphosphate kinase: Awd1, Awd2, 100168200; adenylate/nucleoside-diphosphate kinase: 100165165.

## Reaction sequence 3
1. IMP => N6-(1,2-Dicarboxyethyl)-AMP. GTP + IMP + L-Aspartate <=> GDP + Orthophosphate + N6-(1,2-Dicarboxyethyl)-AMP (R01135, EC 6.3.4.4). Catalysed by adenylosuccinate synthase: Adss (100165684).
2. N6-(1,2-Dicarboxyethyl)-AMP => AMP. N6-(1,2-Dicarboxyethyl)-AMP <=> Fumarate + AMP (R01083, EC 4.3.2.2). Catalysed by adenylosuccinate lyase: 100160523, 100166999.
3. AMP <=> ADP. ATP + AMP <=> 2 ADP (R00127, EC 2.7.4.3). Catalysed by adenylate kinase: Ak1 (100161348), Ak2 (100163893), 100165329, 100569374, 103308028, 103308650; adenylate kinase: Ak6 (100163917); adenylate/nucleoside-diphosphate kinase: 100165165. Alternatively: Nucleoside triphosphate + AMP <=> NDP + ADP (R00333, EC 2.7.4.10). Catalysed by nucleoside-triphosphate--adenylate kinase: Ak3 (100161031).
4. ADP <=> ATP. ATP + NDP <=> ADP + Nucleoside triphosphate (R00331, EC 2.7.4.6). Catalysed by nucleoside-diphosphate kinase: Awd1, Awd2, 100168200; adenylate/nucleoside-diphosphate kinase: 100165165.

## Reaction sequence 4
1. IMP => Xanthosine 5'-phosphate. IMP + NAD+ + H2O <=> Xanthosine 5'-phosphate + NADH + H+ (R01130, EC 1.1.1.205). Catalysed by IMP dehydrogenase: ras (100163263).
2. Xanthosine 5'-phosphate => GMP. ATP + Xanthosine 5'-phosphate + Ammonia <=> AMP + Diphosphate + GMP (R01230, EC 6.3.5.2). Catalysed by GMP synthase (glutamine-hydrolysing): bur (100165217). Alternatively: ATP + Xanthosine 5'-phosphate + L-Glutamine + H2O <=> AMP + Diphosphate + GMP + L-Glutamate (R01231, EC 6.3.5.2). Catalysed by GMP synthase (glutamine-hydrolysing): bur.
3. GMP <=> GDP. ATP + GMP <=> ADP + GDP (R00332, EC 2.7.4.8). Catalysed by guanylate kinase: 100164580.
4. GDP <=> GTP. ATP + GDP <=> ADP + GTP (R00330, EC 2.7.4.6). Catalysed by nucleoside-diphosphate kinase: Awd1, Awd2, 100168200; adenylate/nucleoside-diphosphate kinase: 100165165.

## Reaction sequence 5
1. UMP <=> UDP. ATP + UMP <=> ADP + UDP (R00158, EC 2.7.4.14). Catalysed by UMP-CMP kinase: Cmpk (100165780).
2. UDP <=> UTP. ATP + UDP <=> ADP + UTP (R00156, EC 2.7.4.6). Catalysed by nucleoside-diphosphate kinase: Awd1, Awd2, 100168200; adenylate/nucleoside-diphosphate kinase: 100165165.
3. UTP => CTP. ATP + UTP + Ammonia <=> ADP + Orthophosphate + CTP (R00571, EC 6.3.4.2). Catalysed by CTP synthase: Ctps (100169476). Alternatively: ATP + UTP + L-Glutamine + H2O <=> ADP + Orthophosphate + CTP + L-Glutamate (R00573, EC 6.3.4.2). Catalysed by CTP synthase: Ctps.
4. CTP <=> CDP. ATP + CDP <=> ADP + CTP (R00570, EC 2.7.4.6). Catalysed by nucleoside-diphosphate kinase: Awd1, Awd2, 100168200; adenylate/nucleoside-diphosphate kinase: 100165165.

## Reaction sequence 6 (genes listed for only part of it)
1. AMP => IMP. AMP + H2O <=> IMP + Ammonia (R00181, EC 3.5.4.6). Catalysed by AMP deaminase: AMPdeam (100167425).
2. IMP => Inosine. IMP + H2O <=> Inosine + Orthophosphate (R01126, EC 3.1.3.5). Catalysed by 5'-nucleotidase: 100159257, Nt5b (100166892); 5'-nucleotidase: 100160663, 100161212, 100162698, 100164432, 100169565, 103309602, 103311672.
3. From the substrate of step 1: AMP => Adenosine. AMP + H2O <=> Adenosine + Orthophosphate (R00183, EC 3.1.3.5). Catalysed by 5'-nucleotidase: 100159257, Nt5b; 5'-nucleotidase: 100160663, 100161212, 100162698, 100164432, 100169565, 103309602, 103311672.
4. Adenosine => Inosine. Reaction R01560. No gene is listed for this step.
5. Inosine <=> Hypoxanthine. Reaction R01863. No gene is listed for this step.
6. Hypoxanthine => Xanthine. Hypoxanthine + NAD+ + H2O <=> Xanthine + NADH + H+ (R01768, EC 1.17.1.4). Catalysed by xanthine dehydrogenase/oxidase: ry (100169249). Alternatively: Hypoxanthine + Oxygen + H2O <=> Xanthine + Hydrogen peroxide (R01769, EC 1.17.3.2). Catalysed by xanthine dehydrogenase/oxidase: ry.
7. Xanthine => Urate. Xanthine + NAD+ + H2O <=> Urate + NADH + H+ (R02103, EC 1.17.1.4). Catalysed by xanthine dehydrogenase/oxidase: ry. Alternatively: Xanthine + H2O + Oxygen <=> Urate + Hydrogen peroxide (R02107, EC 1.17.3.2). Catalysed by xanthine dehydrogenase/oxidase: ry.

## Further reactions
  GMP => Guanosine. GMP + H2O <=> Guanosine + Orthophosphate (R01227, EC 3.1.3.5). Catalysed by 5'-nucleotidase: 100159257, Nt5b; 5'-nucleotidase: 100160663, 100161212, 100162698, 100164432, 100169565, 103309602, 103311672.
  Adenine <=> AMP. AMP + Diphosphate <=> Adenine + 5-Phospho-alpha-D-ribose 1-diphosphate (R00190, EC 2.4.2.7). Catalysed by adenine phosphoribosyltransferase: 100161922, 100162276.
  GDP => GMP. GDP + H2O <=> GMP + Orthophosphate (R00328, EC 3.6.1.6). Catalysed by ectonucleoside triphosphate diphosphohydrolase 5/6: NTPase (100162387); soluble calcium-activated nucleotidase 1: 100166504, 103308894.
  GMP => IMP. IMP + Ammonia + NADP+ <=> GMP + NADPH + H+ (R01134, EC 1.7.1.7). Catalysed by GMP reductase: Gmpr2 (100162173).
  Deoxyguanosine => dGMP. ATP + Deoxyguanosine <=> ADP + dGMP (R01967, EC 2.7.1.145). Catalysed by deoxynucleoside kinase: 100165338, 100165639, 100573648.
  dGMP => Deoxyguanosine. dGMP + H2O <=> Deoxyguanosine + Orthophosphate (R01968, EC 3.1.3.5). Catalysed by 5'-nucleotidase: 100159257, Nt5b; 5'-nucleotidase: 100160663, 100161212, 100162698, 100164432, 100169565, 103309602, 103311672.
  dGMP <=> dGDP. ATP + dGMP <=> ADP + dGDP (R02090, EC 2.7.4.8). Catalysed by guanylate kinase: 100164580.
  UMP => Uridine. UMP + H2O <=> Uridine + Orthophosphate (R00963, EC 3.1.3.5). Catalysed by 5'-nucleotidase: 100159257, Nt5b; 5'-nucleotidase: 100160663, 100161212, 100162698, 100164432, 100169565, 103309602, 103311672.
  Uridine => UMP. ATP + Uridine <=> ADP + UMP (R00964, EC 2.7.1.48). Catalysed by uridine kinase: l(2)k01209 (100166032), Uck (100167465).
  Uridine => UMP. GTP + Uridine <=> GDP + UMP (R00968, EC 2.7.1.48). Catalysed by uridine kinase: l(2)k01209, Uck.
  Uridine <=> Uracil. Uridine + Orthophosphate <=> Uracil + alpha-D-Ribose 1-phosphate (R01876, EC 2.4.2.3). Catalysed by uridine phosphorylase: 100166871.
  CMP => Cytidine. CMP + H2O <=> Cytidine + Orthophosphate (R00511, EC 3.1.3.5, 3.1.3.91). Catalysed by 5'-nucleotidase: 100159257, Nt5b; 5'-nucleotidase: 100160663, 100161212, 100162698, 100164432, 100169565, 103309602, 103311672; 7-methylguanosine nucleotidase: cN-IIIB (100165508).
  Cytidine => CMP. ATP + Cytidine <=> ADP + CMP (R00513, EC 2.7.1.48). Catalysed by uridine kinase: l(2)k01209, Uck.
  CMP <=> CDP. ATP + CMP <=> ADP + CDP (R00512, EC 2.7.4.14). Catalysed by UMP-CMP kinase: Cmpk.
  Cytidine => CMP. GTP + Cytidine <=> GDP + CMP (R00517, EC 2.7.1.48). Catalysed by uridine kinase: l(2)k01209, Uck.
  Cytidine => Uridine. Cytidine + H2O <=> Uridine + Ammonia (R01878, EC 3.5.4.5). Catalysed by cytidine deaminase: 100159439.
  dCMP => dUMP. dCMP + H2O <=> dUMP + Ammonia (R01663, EC 3.5.4.12). Catalysed by dCMP deaminase: 100160379.
  dUMP => dUDP. ATP + dUMP <=> ADP + dUDP (R02098, EC 2.7.4.9). Catalysed by dTMP kinase: 100166755.
  dUMP => Deoxyuridine. dUMP + H2O <=> Deoxyuridine + Orthophosphate (R02102, EC 3.1.3.5). Catalysed by 5'-nucleotidase: 100159257, Nt5b; 5'-nucleotidase: 100160663, 100161212, 100162698, 100164432, 100169565, 103309602, 103311672.
  Deoxyuridine => dUMP. ATP + Deoxyuridine <=> ADP + dUMP (R02099, EC 2.7.1.145). Catalysed by deoxynucleoside kinase: 100165338, 100165639, 100573648.
  dCMP => Deoxycytidine. dCMP + H2O <=> Deoxycytidine + Orthophosphate (R01664, EC 3.1.3.5). Catalysed by 5'-nucleotidase: 100159257, Nt5b; 5'-nucleotidase: 100160663, 100161212, 100162698, 100164432, 100169565, 103309602, 103311672.
  Deoxycytidine => dCMP. ATP + Deoxycytidine <=> ADP + dCMP (R01666, EC 2.7.1.145). Catalysed by deoxynucleoside kinase: 100165338, 100165639, 100573648.
  dCMP <=> dCDP. ATP + dCMP <=> ADP + dCDP (R01665, EC 2.7.4.14). Catalysed by UMP-CMP kinase: Cmpk.
  Deoxycytidine => Deoxyuridine. Deoxycytidine + H2O <=> Deoxyuridine + Ammonia (R02485, EC 3.5.4.5). Catalysed by cytidine deaminase: 100159439.
  dTMP => Thymidine. dTMP + H2O <=> Thymidine + Orthophosphate (R01569, EC 3.1.3.5). Catalysed by 5'-nucleotidase: 100159257, Nt5b; 5'-nucleotidase: 100160663, 100161212, 100162698, 100164432, 100169565, 103309602, 103311672.
  Thymidine => dTMP. ATP + Thymidine <=> ADP + dTMP (R01567, EC 2.7.1.145). Catalysed by deoxynucleoside kinase: 100165338, 100165639, 100573648.
  Thymidine <=> Thymine. Thymidine + Orthophosphate <=> Thymine + 2-Deoxy-D-ribose 1-phosphate (R01570, EC 2.4.2.4). Catalysed by thymidine phosphorylase: 100162902.
  Adenosine <=> AMP. ATP + Adenosine <=> ADP + AMP (R00185, EC 2.7.1.20). Catalysed by adenosine kinase: 100162867, 100167522.
  Xanthosine 5'-phosphate => Xanthosine. Xanthosine 5'-phosphate + H2O <=> Xanthosine + Orthophosphate (R02719, EC 3.1.3.5). Catalysed by 5'-nucleotidase: 100159257, Nt5b; 5'-nucleotidase: 100160663, 100161212, 100162698, 100164432, 100169565, 103309602, 103311672.
  XTP => Xanthosine 5'-phosphate. XTP + H2O <=> Xanthosine 5'-phosphate + Diphosphate (R02720, EC 3.6.1.66). Catalysed by XTP/dITP diphosphohydrolase: 100168402.
  dIDP <=> dITP. ATP + dIDP <=> ADP + dITP (R03530, EC 2.7.4.6). Catalysed by nucleoside-diphosphate kinase: Awd1, Awd2, 100168200; adenylate/nucleoside-diphosphate kinase: 100165165.
  dITP => 2'-Deoxyinosine 5'-phosphate. dITP + H2O <=> 2'-Deoxyinosine 5'-phosphate + Diphosphate (R03531, EC 3.6.1.66). Catalysed by XTP/dITP diphosphohydrolase: 100168402.
  2'-Deoxyinosine 5'-phosphate => Deoxyinosine. 2'-Deoxyinosine 5'-phosphate + H2O <=> Deoxyinosine + Orthophosphate (R12958, EC 3.1.3.5). Catalysed by 5'-nucleotidase: 100159257, Nt5b; 5'-nucleotidase: 100160663, 100161212, 100162698, 100164432, 100169565, 103309602, 103311672.
  dIDP => 2'-Deoxyinosine 5'-phosphate. dIDP + H2O <=> 2'-Deoxyinosine 5'-phosphate + Orthophosphate (R10235, EC 3.6.1.64). Catalysed by U8 snoRNA-decapping enzyme: 100166838.
  IDP <=> ITP. ATP + IDP <=> ADP + ITP (R00722, EC 2.7.4.6). Catalysed by nucleoside-diphosphate kinase: Awd1, Awd2, 100168200; adenylate/nucleoside-diphosphate kinase: 100165165.
  IDP => IMP. IDP + H2O <=> IMP + Orthophosphate (R00961, EC 3.6.1.6, 3.6.1.64). Catalysed by ectonucleoside triphosphate diphosphohydrolase 5/6: NTPase; soluble calcium-activated nucleotidase 1: 100166504, 103308894; U8 snoRNA-decapping enzyme: 100166838.
  dAMP <=> dADP. ATP + dAMP <=> ADP + dADP (R01547, EC 2.7.4.3). Catalysed by adenylate kinase: Ak1, Ak2, 100165329, 100569374, 103308028, 103308650; adenylate kinase: Ak6; adenylate/nucleoside-diphosphate kinase: 100165165.
  dAMP => Deoxyadenosine. dAMP + H2O <=> Deoxyadenosine + Orthophosphate (R02088, EC 3.1.3.5). Catalysed by 5'-nucleotidase: 100159257, Nt5b; 5'-nucleotidase: 100160663, 100161212, 100162698, 100164432, 100169565, 103309602, 103311672.
  Deoxyadenosine => dAMP. ATP + Deoxyadenosine <=> ADP + dAMP (R02089, EC 2.7.1.145). Catalysed by deoxynucleoside kinase: 100165338, 100165639, 100573648.

This pathway is Nucleotide metabolism - Acyrthosiphon pisum (pea aphid).
KEGG pathway api01232
Class: Pathway map

## Modules complete in this genome
  Adenine ribonucleotide biosynthesis, IMP => ADP,ATP (M00049)
  Guanine ribonucleotide biosynthesis, IMP => GDP,GTP (M00050)
  Pyrimidine ribonucleotide biosynthesis, UMP => UDP/UTP,CDP/CTP (M00052)
  Deoxyribonucleotide biosynthesis, ADP/GDP/CDP/UDP => dATP/dGTP/dCTP/dUTP (M00053)
  Pyrimidine deoxyribonucleotide biosynthesis, UDP => dTTP (M00938)
